# Nonribosomal peptide structures - Lactobacillus acidophilus NCFM
KEGG pathway lac01054
Organism: Lactobacillus acidophilus NCFM (Prokaryotes > Bacteria > Bacilli > Lactobacillus)
Derived from the reference map by orthology, which does not show that the pathway is active here.
Class: Metabolism > Metabolism of terpenoids and polyketides

Genes:
LBA1817: aspartate racemase [K01779; EC 5.1.1.13]

Compounds on the reference map, across all species:
L-Serine; Viomycin; Bleomycin B2; Microcystin LR; Gramicidin S; Pristinamycin IA; Mycosubtilin; Tyrocidine; Fengycin; Surfactin; Lichenysin D; Iturin A; Bacillomycin D; Syringomycin; Bacitracin A; Aminomalonyl-[acp]; Colibactin
